AGORA2 Leuconostoc mesenteroides subsp mesenteroides J18: Heme synthesis
Organism: Leuconostoc mesenteroides subsp mesenteroides J18
7 reactions and 2 genes.
Reactions are grouped by the subsystem they have in other AGORA2 strains.

1. Ferrochelatase, Cytosol
   Fe2+ + Protoporphyrin → 2 H+ + Protoheme  (cytoplasm)
   Genes: MI1_RS01975

2. glutamate-1-semialdehyde aminotransferase, EC 5.4.3.8
   L-Glutamate 1-semialdehyde ⇌ 5-Amino-4-oxopentanoate  (cytoplasm)

3. Porphobilinogen Synthase, EC 4.2.1.24
   2 5-Amino-4-oxopentanoate → 2 H2O + H+ + Porphobilinogen  (cytoplasm)

4. Hydroxymethylbilane Synthase, EC 2.5.1.61, 4.3.1.8
   H2O + 4 Porphobilinogen → Hydroxymethylbilane + 4 Ammonium  (cytoplasm)

5. Uroporphyrinogen-Iii Synthase, EC 4.2.1.75
   Hydroxymethylbilane → H2O + Uroporphyrinogen III  (cytoplasm)

6. Uroporphyrinogen Decarboxylase (Uroporphyrinogen Iii), EC 4.1.1.37
   4 H+ + Uroporphyrinogen III → 4 CO2 + Coproporphyrinogen III  (cytoplasm)
   Genes: WP_014324181.1

7. uroporphyrinogen decarboxylase (uroporphyrinogen I), EC 4.1.1.37
   UroporphyrinogenI + 4 H+ → 4 CO2 + Coproporphyrinogen I  (cytoplasm)
   Genes: WP_014324181.1

Genes: MI1_RS01975, WP_014324181.1